Histidine metabolism in Cetobacterium somerae ATCC BAA 474
Subsystem of EMBL GEMs Cetobacterium somerae ATCC BAA 474, a genome-scale metabolic model of Cetobacterium somerae ATCC BAA 474. It holds 6 reactions and 6 genes.
The model file names no subsystems; reactions are grouped by the subsystem or pathway that their identifiers have in BiGG, VMH, KEGG or MetaCyc, so a group may be only a fragment of its pathway.

- Allantoate + H2O <-> (-)-Ureidoglycolate + Urea in the cytosol. Allantoate amidinohydrolase  reversible (EC 3.5.3.4), encoded by WP_023050189.1.
- L-Histidine -> Ammonium + Urocanate in the cytosol. Histidase r (EC 4.3.1.3), encoded by WP_023050380.1.
- H2O + Urocanate -> 4-Imidazolone-5-propanoate in the cytosol. Urocanase (EC 4.2.1.49), encoded by WP_023050183.1.
- H2O + 4-Imidazolone-5-propanoate -> H+ + N-Formimidoyl-L-glutamate in the cytosol. Imidazolonepropionase (EC 3.5.2.7), encoded by WP_023050378.1.
- H+ + H2O + N-Formimidoyl-L-glutamate -> L-Glutamate + Formamide in the cytosol. Formimidoylglutamase (EC 3.5.3.8), encoded by WP_023050184.1.
- ATP + Alpha-D-Ribose 5-phosphate <-> AMP + H+ + 5-Phospho-alpha-D-ribose 1-diphosphate in the cytosol. Phosphoribosylpyrophosphate synthetase (EC 2.7.6.1), encoded by WP_040406847.1.